SRR9205606.asm1 (Gibbons-Lab/2021_microbiome_course_data): TCA cycle
Organism: an organism or community that the file does not name
4 reactions and 10 genes.
The model file names no subsystems; reactions are grouped by the subsystem or pathway that their identifiers have in BiGG, VMH, KEGG or MetaCyc, so a group may be only a fragment of its pathway.

1. 2-oxoglutarate synthase (rev) (OOR3r), EC 1.2.7.3
   2-Oxoglutarate + Coenzyme A + Oxidized ferredoxin -> H+ + CO2 + Reduced ferredoxin + Succinyl-CoA  (cytosol)
   Genes: k141_19_145 and k141_19_146

2. Pyruvate carboxylase (PC), EC 6.4.1.1
   ATP + Bicarbonate + Pyruvate -> ADP + H+ + Oxaloacetate + Phosphate  (cytosol)
   Genes: k141_108_62 or k141_11_20 or k141_132_16 or k141_61_299 or (k141_108_62 and k141_132_15) or (k141_132_15 and k141_132_16)

3. Pyruvate dehydrogenase (dihydrolipoamide dehydrogenase) reversible (PDHcr), EC 1.8.1.4
   Dihydrolipoamide + Nicotinamide adenine dinucleotide -> H+ + Lipoamide + Nicotinamide adenine dinucleotide - reduced  (cytosol)
   Genes: k141_108_203 or k141_135_48 or k141_61_86

4. Oxoglutarate dehydrogenase (lipoamide) (AKGDa), EC 1.2.4.2
   2-Oxoglutarate + H+ + Lipoamide <-> CO2 + S Succinyldihydrolipoamide  (cytosol)

Genes: k141_19_145, k141_19_146, k141_108_62, k141_11_20, k141_132_16, k141_61_299, k141_132_15, k141_108_203, k141_135_48, k141_61_86